Carbon metabolism - Clavibacter michiganensis subsp. insidiosus
KEGG pathway cmh01200
Organism: Clavibacter michiganensis subsp. insidiosus (Prokaryotes > Bacteria > Actinomycetota > Clavibacter)
The steps and any description are KEGG's general ones. This genome's genes are matched to them by orthology.
Class: Pathway map

## Pentose phosphate pathway (Pentose phosphate cycle) (module M00004, complete in this genome)
1) beta-D-Glucose 6-phosphate => D-Glucono-1,5-lactone 6-phosphate. beta-D-Glucose 6-phosphate + NADP+ <=> D-Glucono-1,5-lactone 6-phosphate + NADPH + H+ (R02736, EC 1.1.1.363, 1.1.1.49). Catalysed by glucose-6-phosphate 1-dehydrogenase: VO01_04230, VO01_07920. Alternatively: beta-D-Glucose 6-phosphate + NAD+ <=> D-Glucono-1,5-lactone 6-phosphate + NADH + H+ (R10907, EC 1.1.1.363). Catalysed by glucose-6-phosphate 1-dehydrogenase: VO01_04230, VO01_07920.
2) D-Glucono-1,5-lactone 6-phosphate => 6-Phospho-D-gluconate. D-Glucono-1,5-lactone 6-phosphate + H2O <=> 6-Phospho-D-gluconate (R02035, EC 3.1.1.31). Catalysed by 6-phosphogluconolactonase: VO01_07930; 6-phosphogluconolactonase: VO01_07095.
3) 6-Phospho-D-gluconate => D-Ribulose 5-phosphate. 6-Phospho-D-gluconate + NADP+ <=> D-Ribulose 5-phosphate + CO2 + NADPH + H+ (R01528, EC 1.1.1.44). Catalysed by 6-phosphogluconate dehydrogenase: VO01_00015. Alternatively: 6-Phospho-D-gluconate + NAD+ <=> D-Ribulose 5-phosphate + CO2 + NADH + H+ (R10221, EC 1.1.1.343). Catalysed by 6-phosphogluconate dehydrogenase: VO01_00015.
4) D-Ribulose 5-phosphate <=> D-Xylulose 5-phosphate (R01529, EC 5.1.3.1). Catalysed by ribulose-phosphate 3-epimerase: VO01_08105.
5) From the product of step 3: D-Ribulose 5-phosphate <=> D-Ribose 5-phosphate. D-Ribose 5-phosphate <=> D-Ribulose 5-phosphate (R01056, EC 5.3.1.6). Catalysed by ribose 5-phosphate isomerase B: VO01_06410, VO01_12440.
6) D-Ribose 5-phosphate + D-Xylulose 5-phosphate <=> Sedoheptulose 7-phosphate + D-Glyceraldehyde 3-phosphate. Sedoheptulose 7-phosphate + D-Glyceraldehyde 3-phosphate <=> D-Ribose 5-phosphate + D-Xylulose 5-phosphate (R01641, EC 2.2.1.1). Catalysed by transketolase: VO01_07905.
7) Sedoheptulose 7-phosphate + D-Glyceraldehyde 3-phosphate <=> D-Erythrose 4-phosphate + D-Fructose 6-phosphate (R08575, EC 2.2.1.2). Catalysed by transaldolase: VO01_07910, VO01_15965.
8) D-Erythrose 4-phosphate + D-Xylulose 5-phosphate <=> D-Fructose 6-phosphate + D-Glyceraldehyde 3-phosphate. D-Fructose 6-phosphate + D-Glyceraldehyde 3-phosphate <=> D-Erythrose 4-phosphate + D-Xylulose 5-phosphate (R01067, EC 2.2.1.1). Catalysed by transketolase: VO01_07905.
9) D-Fructose 6-phosphate <=> alpha-D-Glucose 6-phosphate. alpha-D-Glucose 6-phosphate <=> D-Fructose 6-phosphate (R13199, EC 5.3.1.9). Catalysed by glucose-6-phosphate isomerase: VO01_07915.
10) alpha-D-Glucose 6-phosphate <=> beta-D-Glucose 6-phosphate (R02739, EC 5.3.1.9). Catalysed by glucose-6-phosphate isomerase: VO01_07915.

## Glycolysis (Embden-Meyerhof pathway), glucose => pyruvate (module M00001, complete in this genome)
1) alpha-D-Glucose => alpha-D-Glucose 6-phosphate. ATP + alpha-D-Glucose <=> ADP + alpha-D-Glucose 6-phosphate (R01786, EC 2.7.1.2). Catalysed by glucokinase: VO01_09940; glucokinase: VO01_08660. Alternatively: Polyphosphate + alpha-D-Glucose <=> Polyphosphate + alpha-D-Glucose 6-phosphate (R02189, EC 2.7.1.63). Catalysed by polyphosphate glucokinase: VO01_07300, VO01_15220.
2) alpha-D-Glucose 6-phosphate <=> D-Fructose 6-phosphate. Reaction R13199 (VO01_07915), as in step 9 of module M00004.
3) D-Fructose 6-phosphate => D-Fructose 1,6-bisphosphate. ATP + D-Fructose 6-phosphate <=> ADP + D-Fructose 1,6-bisphosphate (R00756, EC 2.7.1.11). Catalysed by ATP-dependent phosphofructokinase / diphosphate-dependent phosphofructokinase: VO01_02775.
4) D-Fructose 1,6-bisphosphate <=> Glycerone phosphate + D-Glyceraldehyde 3-phosphate (R01068, EC 4.1.2.13). Catalysed by fructose-bisphosphate aldolase, class II: VO01_10330.
5) Glycerone phosphate <=> D-Glyceraldehyde 3-phosphate. D-Glyceraldehyde 3-phosphate <=> Glycerone phosphate (R01015, EC 5.3.1.1). Catalysed by triosephosphate isomerase (TIM): VO01_07945, VO01_12445.
6) D-Glyceraldehyde 3-phosphate <=> 3-Phospho-D-glyceroyl phosphate. D-Glyceraldehyde 3-phosphate + Orthophosphate + NAD+ <=> 3-Phospho-D-glyceroyl phosphate + NADH + H+ (R01061, EC 1.2.1.12). Catalysed by glyceraldehyde 3-phosphate dehydrogenase (phosphorylating): VO01_07955.
7) 3-Phospho-D-glyceroyl phosphate <=> 3-Phospho-D-glycerate. ATP + 3-Phospho-D-glycerate <=> ADP + 3-Phospho-D-glyceroyl phosphate (R01512, EC 2.7.2.3). Catalysed by phosphoglycerate kinase: pgk (VO01_07950).
8) 3-Phospho-D-glycerate <=> 2-Phospho-D-glycerate. 2-Phospho-D-glycerate <=> 3-Phospho-D-glycerate (R01518, EC 5.4.2.11). Catalysed by 2,3-bisphosphoglycerate-dependent phosphoglycerate mutase: VO01_12800; 2,3-bisphosphoglycerate-dependent phosphoglycerate mutase: VO01_07790, VO01_14040.
9) 2-Phospho-D-glycerate <=> Phosphoenolpyruvate. 2-Phospho-D-glycerate <=> Phosphoenolpyruvate + H2O (R00658, EC 4.2.1.11). Catalysed by enolase 1/2/3: eno (VO01_10530).
10) Phosphoenolpyruvate => Pyruvate. ATP + Pyruvate <=> ADP + Phosphoenolpyruvate (R00200, EC 2.7.1.40). Catalysed by pyruvate kinase: VO01_08030.

## Citrate cycle (TCA cycle, Krebs cycle) (module M00009, complete in this genome)
1) Acetyl-CoA + Oxaloacetate <=> Citrate. Citrate + CoA <=> Acetyl-CoA + H2O + Oxaloacetate (R00351, EC 2.3.3.1, 2.3.3.5). Catalysed by citrate synthase: VO01_10105; 2-methylcitrate synthase: VO01_11005.
2) Citrate => Isocitrate. Citrate <=> cis-Aconitate + H2O (R01325, EC 4.2.1.3). Catalysed by aconitate hydratase A / 2-methylisocitrate dehydratase: acnA (VO01_07440). Then: Isocitrate <=> cis-Aconitate + H2O (R01900, EC 4.2.1.3). Catalysed by aconitate hydratase A / 2-methylisocitrate dehydratase: acnA. Alternatively: Citrate <=> Isocitrate (R01324, EC 4.2.1.3). Catalysed by aconitate hydratase A / 2-methylisocitrate dehydratase: acnA.
3) Isocitrate => 2-Oxoglutarate. Isocitrate + NADP+ <=> Oxalosuccinate + NADPH + H+ (R01899, EC 1.1.1.42). Catalysed by isocitrate dehydrogenase: VO01_13035. Then: Oxalosuccinate <=> 2-Oxoglutarate + CO2 (R00268, EC 1.1.1.42). Catalysed by isocitrate dehydrogenase: VO01_13035. Alternatively: Isocitrate + NADP+ <=> 2-Oxoglutarate + CO2 + NADPH + H+ (R00267, EC 1.1.1.42). Catalysed by isocitrate dehydrogenase: VO01_13035.
4) 2-Oxoglutarate + Enzyme N6-(lipoyl)lysine => [Dihydrolipoyllysine-residue succinyltransferase] S-succinyldihydrolipoyllysine. 2-Oxoglutarate + Thiamin diphosphate <=> 3-Carboxy-1-hydroxypropyl-ThPP + CO2 (R00621, EC 1.2.4.2). Catalysed by multifunctional 2-oxoglutarate metabolism enzyme: kgd (VO01_05565). Then: 3-Carboxy-1-hydroxypropyl-ThPP + Enzyme N6-(lipoyl)lysine <=> [Dihydrolipoyllysine-residue succinyltransferase] S-succinyldihydrolipoyllysine + Thiamin diphosphate (R03316, EC 1.2.4.2). Catalysed by multifunctional 2-oxoglutarate metabolism enzyme: kgd. Alternatively: 2-Oxoglutarate + Enzyme N6-(lipoyl)lysine <=> [Dihydrolipoyllysine-residue succinyltransferase] S-succinyldihydrolipoyllysine + CO2 (R01700, EC 1.2.4.2). Catalysed by multifunctional 2-oxoglutarate metabolism enzyme: kgd.
5) [Dihydrolipoyllysine-residue succinyltransferase] S-succinyldihydrolipoyllysine => Succinyl-CoA + Enzyme N6-(dihydrolipoyl)lysine. Succinyl-CoA + Enzyme N6-(dihydrolipoyl)lysine <=> CoA + [Dihydrolipoyllysine-residue succinyltransferase] S-succinyldihydrolipoyllysine (R02570, EC 2.3.1.61). Catalysed by multifunctional 2-oxoglutarate metabolism enzyme: kgd.
6) Enzyme N6-(dihydrolipoyl)lysine => Enzyme N6-(lipoyl)lysine. Enzyme N6-(dihydrolipoyl)lysine + NAD+ <=> Enzyme N6-(lipoyl)lysine + NADH + H+ (R07618, EC 1.8.1.4). Catalysed by dihydrolipoyl dehydrogenase: VO01_07355.
7) Succinyl-CoA <=> Succinate. ATP + Succinate + CoA <=> ADP + Orthophosphate + Succinyl-CoA (R00405, EC 6.2.1.5). Catalysed by succinyl-CoA synthetase alpha subunit: VO01_13105; succinyl-CoA synthetase beta subunit: VO01_13110.
8) Succinate <=> Fumarate. Quinone + Succinate <=> Hydroquinone + Fumarate (R02164, EC 1.3.5.1). Catalysed by succinate dehydrogenase flavoprotein subunit: VO01_03705; succinate dehydrogenase iron-sulfur subunit: VO01_03700; succinate dehydrogenase cytochrome b subunit: VO01_03715; succinate dehydrogenase membrane anchor subunit: VO01_03710.
9) Fumarate <=> (S)-Malate. (S)-Malate <=> Fumarate + H2O (R01082, EC 4.2.1.2). Catalysed by fumarate hydratase, class II: aspA (VO01_10365).
10) (S)-Malate => Oxaloacetate. (S)-Malate + Quinone <=> Oxaloacetate + Hydroquinone (R00361, EC 1.1.5.4). Catalysed by malate dehydrogenase (quinone): VO01_11760.

## Methylcitrate cycle (module M00982, complete in this genome)
1) Oxaloacetate + Propanoyl-CoA <=> 2-Methylcitrate. 2-Methylcitrate + CoA <=> Propanoyl-CoA + Oxaloacetate + H2O (R00931, EC 2.3.3.5). Catalysed by 2-methylcitrate synthase: VO01_11005.
2) 2-Methylcitrate => 2-Methyl-trans-aconitate. Reaction R11263. No gene is listed for this step.
3) 2-Methyl-trans-aconitate => (Z)-But-2-ene-1,2,3-tricarboxylate. Reaction R11264. No gene is listed for this step.
Alternative to steps 2-3: 2-Methylcitrate => (Z)-But-2-ene-1,2,3-tricarboxylate. 2-Methylcitrate <=> (Z)-But-2-ene-1,2,3-tricarboxylate + H2O (R04424, EC 4.2.1.79). Catalysed by 2-methylcitrate dehydratase: VO01_11055.
4) (Z)-But-2-ene-1,2,3-tricarboxylate <=> (2S,3R)-3-Hydroxybutane-1,2,3-tricarboxylate. (2S,3R)-3-Hydroxybutane-1,2,3-tricarboxylate <=> (Z)-But-2-ene-1,2,3-tricarboxylate + H2O (R04425, EC 4.2.1.99). Catalysed by aconitate hydratase A / 2-methylisocitrate dehydratase: acnA.
5) (2S,3R)-3-Hydroxybutane-1,2,3-tricarboxylate <=> Succinate. (2S,3R)-3-Hydroxybutane-1,2,3-tricarboxylate <=> Pyruvate + Succinate (R00409, EC 4.1.3.30). Catalysed by methylisocitrate lyase: VO01_11050.
6) Succinate <=> Fumarate. Reaction R02164 (VO01_03705, VO01_03700, VO01_03715, VO01_03710), as in step 8 of module M00009.
7) Fumarate <=> (S)-Malate. Reaction R01082 (aspA), as in step 9 of module M00009.
8) (S)-Malate => Oxaloacetate. Reaction R00361 (VO01_11760), as in step 10 of module M00009.

## Formaldehyde assimilation, ribulose monophosphate pathway (module M00345, complete in this genome)
1) D-Ribulose 5-phosphate + Formaldehyde <=> D-arabino-Hex-3-ulose 6-phosphate (R05338, EC 4.1.2.43). Catalysed by 3-hexulose-6-phosphate synthase: VO01_04530.
2) D-arabino-Hex-3-ulose 6-phosphate <=> D-Fructose 6-phosphate (R05339, EC 5.3.1.27). Catalysed by 6-phospho-3-hexuloisomerase: VO01_04535.
3) D-Fructose 6-phosphate => D-Fructose 1,6-bisphosphate. Reaction R00756 (VO01_02775), as in step 3 of module M00001.
4) D-Fructose 1,6-bisphosphate <=> D-Glyceraldehyde 3-phosphate. Reaction R01068 (VO01_10330), as in step 4 of module M00001.

## Glycine cleavage system (module M00621, complete in this genome)
1) Glycine + Lipoylprotein <=> [Protein]-S8-aminomethyldihydrolipoyllysine + CO2 (R03425, EC 1.4.4.2). Catalysed by glycine cleavage system P protein (glycine dehydrogenase): VO01_10195.
2) [Protein]-S8-aminomethyldihydrolipoyllysine + Tetrahydrofolate <=> Dihydrolipoylprotein + 5,10-Methylenetetrahydrofolate + Ammonia (R04125, EC 2.1.2.10). Catalysed by glycine cleavage system T protein (aminomethyltransferase): VO01_10205.
3) Dihydrolipoylprotein => Lipoylprotein. Dihydrolipoylprotein + NAD+ <=> Lipoylprotein + NADH + H+ (R03815, EC 1.8.1.4). Catalysed by dihydrolipoyl dehydrogenase: VO01_07355.
4) From the substrate of step 2: Glycine + Tetrahydrofolate => Ammonia + 5,10-Methylenetetrahydrofolate. Glycine + Tetrahydrofolate + NAD+ <=> 5,10-Methylenetetrahydrofolate + Ammonia + CO2 + NADH + H+ (R01221, EC 1.4.1.27). Catalysed by glycine cleavage system P protein (glycine dehydrogenase): VO01_10195; dihydrolipoyl dehydrogenase: VO01_07355; glycine cleavage system T protein (aminomethyltransferase): VO01_10205; glycine cleavage system H protein: VO01_10200.

## Serine biosynthesis, glycerate-3P => serine (module M00020, complete in this genome)
1) 3-Phospho-D-glycerate => 3-Phosphonooxypyruvate. 3-Phospho-D-glycerate + NAD+ <=> 3-Phosphonooxypyruvate + NADH + H+ (R01513, EC 1.1.1.95). Catalysed by D-3-phosphoglycerate dehydrogenase / 2-oxoglutarate reductase: VO01_04365.
2) 3-Phosphonooxypyruvate => O-Phospho-L-serine. O-Phospho-L-serine + 2-Oxoglutarate <=> 3-Phosphonooxypyruvate + L-Glutamate (R04173, EC 2.6.1.52). Catalysed by phosphoserine aminotransferase: VO01_12665.
3) O-Phospho-L-serine => L-Serine. O-Phospho-L-serine + H2O <=> L-Serine + Orthophosphate (R00582, EC 3.1.3.3). Catalysed by phosphoserine phosphatase: VO01_07835.

## Cysteine biosynthesis, serine => cysteine (module M00021, complete in this genome)
1) L-Serine => O-Acetyl-L-serine. L-Serine + Acetyl-CoA <=> O-Acetyl-L-serine + CoA (R00586, EC 2.3.1.30). Catalysed by serine O-acetyltransferase: VO01_03025, VO01_07175.
2) O-Acetyl-L-serine + Hydrogen sulfide => L-Cysteine. O-Acetyl-L-serine + Hydrogen sulfide <=> L-Cysteine + Acetate (R00897, EC 2.5.1.47). Catalysed by cysteine synthase: VO01_03020.

## Phosphate acetyltransferase-acetate kinase pathway, acetyl-CoA => acetate (module M00579, complete in this genome)
1) Acetyl-CoA <=> Acetyl phosphate. Acetyl-CoA + Orthophosphate <=> CoA + Acetyl phosphate (R00230, EC 2.3.1.8). Catalysed by phosphate acetyltransferase: VO01_11805.
2) Acetyl phosphate <=> Acetate. ATP + Acetate <=> ADP + Acetyl phosphate (R00315, EC 2.7.2.1). Catalysed by acetate kinase: VO01_00565, VO01_11800.

## Reductive pentose phosphate cycle (Calvin cycle) (module M00165, partly present)
1) CO2 + D-Ribulose 1,5-bisphosphate => 3-Phospho-D-glycerate. Reaction R00024. No gene is listed for this step.
2) 3-Phospho-D-glycerate <=> 3-Phospho-D-glyceroyl phosphate. Reaction R01512 (pgk), as in step 7 of module M00001.
3) 3-Phospho-D-glyceroyl phosphate <=> D-Glyceraldehyde 3-phosphate. Reaction R01061 (VO01_07955), as in step 6 of module M00001.
4) D-Glyceraldehyde 3-phosphate <=> Glycerone phosphate. Reaction R01015 (VO01_07945, VO01_12445), as in step 5 of module M00001.
5) D-Glyceraldehyde 3-phosphate + Glycerone phosphate <=> D-Fructose 1,6-bisphosphate. Reaction R01068 (VO01_10330), as in step 4 of module M00001.
6) D-Fructose 1,6-bisphosphate => D-Fructose 6-phosphate. D-Fructose 1,6-bisphosphate + H2O <=> D-Fructose 6-phosphate + Orthophosphate (R00762, EC 3.1.3.11). Catalysed by fructose-1,6-bisphosphatase II: glpX (VO01_14100).
7) D-Fructose 6-phosphate + D-Glyceraldehyde 3-phosphate <=> D-Erythrose 4-phosphate + D-Xylulose 5-phosphate. Reaction R01067 (VO01_07905), as in step 8 of module M00004.
8) D-Erythrose 4-phosphate + Glycerone phosphate => Sedoheptulose 1,7-bisphosphate. Sedoheptulose 1,7-bisphosphate <=> Glycerone phosphate + D-Erythrose 4-phosphate (R01829, EC 4.1.2.13). Catalysed by fructose-bisphosphate aldolase, class II: VO01_10330.
9) From the product of step 7: D-Erythrose 4-phosphate + D-Fructose 6-phosphate <=> Sedoheptulose 7-phosphate + D-Glyceraldehyde 3-phosphate. Reaction R08575 (VO01_07910, VO01_15965), as in step 7 of module M00004.
10) From the product of step 8: Sedoheptulose 1,7-bisphosphate => Sedoheptulose 7-phosphate. Reaction R01845. No gene is listed for this step.
11) Sedoheptulose 7-phosphate + D-Glyceraldehyde 3-phosphate <=> D-Ribose 5-phosphate + D-Xylulose 5-phosphate. Reaction R01641 (VO01_07905), as in step 6 of module M00004.
12) D-Ribose 5-phosphate <=> D-Ribulose 5-phosphate. Reaction R01056 (VO01_06410, VO01_12440), as in step 5 of module M00004.
13) From the product of step 11: D-Xylulose 5-phosphate <=> D-Ribulose 5-phosphate. Reaction R01529 (VO01_08105), as in step 4 of module M00004.
14) D-Ribulose 5-phosphate => D-Ribulose 1,5-bisphosphate. Reaction R01523. No gene is listed for this step.

## Further reactions
Acetyl-CoA => Malonyl-CoA. ATP + Acetyl-CoA + HCO3- <=> ADP + Orthophosphate + Malonyl-CoA (R00742, EC 6.4.1.2). Catalysed by acetyl-CoA/propionyl-CoA/long-chain acyl-CoA carboxylase, biotin carboxylase, biotin carboxyl carrier protein: VO01_03820.
Propanoyl-CoA => (S)-Methylmalonyl-CoA. ATP + Propanoyl-CoA + HCO3- <=> ADP + Orthophosphate + (S)-Methylmalonyl-CoA (R01859, EC 6.4.1.3). Catalysed by acetyl-CoA/propionyl-CoA/long-chain acyl-CoA carboxylase, biotin carboxylase, biotin carboxyl carrier protein: VO01_03820; propionyl-CoA/long-chain acyl-CoA carboxylase carboxyl transferase subunit: VO01_03860.
(S)-3-Hydroxybutanoyl-CoA <=> Acetoacetyl-CoA. (S)-3-Hydroxybutanoyl-CoA + NAD+ <=> Acetoacetyl-CoA + NADH + H+ (R01975, EC 1.1.1.35). Catalysed by 3-hydroxyacyl-CoA dehydrogenase: VO01_00845.
Phosphoenolpyruvate => Oxaloacetate. Orthophosphate + Oxaloacetate <=> H2O + Phosphoenolpyruvate + CO2 (R00345, EC 4.1.1.31). Catalysed by phosphoenolpyruvate carboxylase: VO01_01705.
Pyruvate => Oxaloacetate. ATP + Pyruvate + HCO3- <=> ADP + Orthophosphate + Oxaloacetate (R00344, EC 6.4.1.1). Catalysed by pyruvate carboxylase: VO01_08680.
Hydrogen peroxide => Oxygen. 2 Hydrogen peroxide <=> Oxygen + 2 H2O (R00009, EC 1.11.1.6). Catalysed by catalase: VO01_03450.
Glycine => L-Serine. 5,10-Methylenetetrahydrofolate + Glycine + H2O <=> Tetrahydrofolate + L-Serine (R00945, EC 2.1.2.1). Catalysed by glycine hydroxymethyltransferase: VO01_12970.
Acetate => Acetyl-CoA. ATP + Acetate + CoA <=> AMP + Diphosphate + Acetyl-CoA (R00235, EC 6.2.1.1). Catalysed by acetyl-CoA synthetase: VO01_08180, VO01_08960, VO01_11665.
10-Formyltetrahydrofolate => 5,10-Methenyltetrahydrofolate. 5,10-Methenyltetrahydrofolate + H2O <=> 10-Formyltetrahydrofolate + H+ (R01655, EC 3.5.4.9). Catalysed by methylenetetrahydrofolate dehydrogenase (NADP+) / methenyltetrahydrofolate cyclohydrolase: VO01_12965.
5,10-Methenyltetrahydrofolate => 5,10-Methylenetetrahydrofolate. 5,10-Methylenetetrahydrofolate + NADP+ <=> 5,10-Methenyltetrahydrofolate + NADPH (R01220, EC 1.5.1.5). Catalysed by methylenetetrahydrofolate dehydrogenase (NADP+) / methenyltetrahydrofolate cyclohydrolase: VO01_12965.
Propanoyl-CoA => Propenoyl-CoA. Propanoyl-CoA + Oxygen <=> Propenoyl-CoA + Hydrogen peroxide (R12356, EC 1.3.3.6). Catalysed by acyl-CoA oxidase: VO01_12310.
3-Oxopropanoate => Acetyl-CoA. 3-Oxopropanoate + CoA + NAD+ <=> Acetyl-CoA + CO2 + NADH + H+ (R00705, EC 1.2.1.18, 1.2.1.27). Catalysed by malonate-semialdehyde dehydrogenase (acetylating) / methylmalonate-semialdehyde dehydrogenase: VO01_12510, VO01_15925.
3-Oxopropanoate => Acetyl-CoA. 3-Oxopropanoate + CoA + NADP+ <=> Acetyl-CoA + CO2 + NADPH + H+ (R00706, EC 1.2.1.18). Catalysed by malonate-semialdehyde dehydrogenase (acetylating) / methylmalonate-semialdehyde dehydrogenase: VO01_12510, VO01_15925.
D-Ribose 5-phosphate <=> 5-Phospho-alpha-D-ribose 1-diphosphate. ATP + D-Ribose 5-phosphate <=> AMP + 5-Phospho-alpha-D-ribose 1-diphosphate (R01049, EC 2.7.6.1). Catalysed by ribose-phosphate pyrophosphokinase: VO01_10585.
Pyruvate => Acetyl-CoA. Pyruvate + CoA + NAD+ <=> Acetyl-CoA + CO2 + NADH + H+ (R00209, EC 1.2.1.104). Catalysed by pyruvate dehydrogenase E1 component: VO01_07245; dihydrolipoyl dehydrogenase: VO01_07355; pyruvate dehydrogenase E2 component (dihydrolipoyllysine-residue acetyltransferase): VO01_07350.
Butanoyl-CoA => Crotonoyl-CoA. Butanoyl-CoA + FAD <=> FADH2 + Crotonoyl-CoA (R01175, EC 1.3.3.6). Catalysed by acyl-CoA oxidase: VO01_12310.
(S)-3-Hydroxybutanoyl-CoA <=> Acetoacetyl-CoA. (S)-3-Hydroxybutanoyl-CoA + NADP+ <=> Acetoacetyl-CoA + NADPH + H+ (R01976, EC 1.1.1.157). Catalysed by 3-hydroxybutyryl-CoA dehydrogenase: VO01_00845, VO01_12475.
2-Oxoglutarate => Succinyl-CoA. 2-Oxoglutarate + CoA + NAD+ <=> Succinyl-CoA + CO2 + NADH + H+ (R08549, EC 1.2.1.105). Catalysed by dihydrolipoyl dehydrogenase: VO01_07355; multifunctional 2-oxoglutarate metabolism enzyme: kgd.
alpha-D-Glucose 6-phosphate <=> beta-D-Fructose 6-phosphate (R02740, EC 5.3.1.9). Catalysed by glucose-6-phosphate isomerase: VO01_07915.
L-Serine => Ammonia + Pyruvate. L-Serine <=> Pyruvate + Ammonia (R00220, EC 4.3.1.17, 4.3.1.19). Catalysed by L-serine dehydratase: VO01_11215; threonine dehydratase: VO01_10430.

## Modules complete in this genome
Serine biosynthesis, glycerate-3P => serine (M00020)
Cysteine biosynthesis, serine => cysteine (M00021)
Formaldehyde assimilation, ribulose monophosphate pathway (M00345)
Citrate cycle, first carbon oxidation, oxaloacetate => 2-oxoglutarate (M00010)
Citrate cycle, second carbon oxidation, 2-oxoglutarate => oxaloacetate (M00011)
Glycolysis, core module involving three-carbon compounds (M00002)
Pentose phosphate pathway (Pentose phosphate cycle) (M00004)
PRPP biosynthesis, ribose-5P => PRPP (M00005)
Pentose phosphate pathway, oxidative phase, glucose-6P => ribulose-5P (M00006)
Glycolysis (Embden-Meyerhof pathway), glucose => pyruvate (M00001)
Pentose phosphate pathway, non-oxidative phase, fructose-6P => ribose-5P (M00007)
Citrate cycle (TCA cycle, Krebs cycle) (M00009)
Glycine cleavage system (M00621)
Phosphate acetyltransferase-acetate kinase pathway, acetyl-CoA => acetate (M00579)
Pyruvate oxidation, pyruvate => acetyl-CoA (M00307)
Methylcitrate cycle (M00982)
